AGORA2 Escherichia coli O25b H4 ST131 str EC958: Plant polysaccharide degradation
Organism: Escherichia coli O25b H4 ST131 str EC958
3 reactions and 1 gene.

reaction | equation | compartment | EC | gene rule | PMID
GALS3: a-galactosidase (melibiose) | H2O + Melibiose => D-Galactose + D-glucose | cytosol | 3.2.1.22 | EC958_RS23720 | -
STYSGH: a-galactosidase (stachyose) | H2O + Stachyose <=> D-Galactose + Raffinose | cytosol | 3.2.1.22 | EC958_RS23720 | -
RAFGH: Raffinose galactohydrolase | H2O + Raffinose => D-Galactose + Sucrose | cytosol | 3.2.1.22 | EC958_RS23720 | -